Desulfovibrio_11 (cgj-tang/MAMBO_MCMC_run): Pentose phosphate pathway
Organism: Nitratidesulfovibrio vulgaris str. Hildenborough
7 reactions and 10 genes.
The model file names no subsystems; reactions are grouped by the subsystem or pathway that their identifiers have in BiGG, VMH, KEGG or MetaCyc, so a group may be only a fragment of its pathway.

- ATP + Glycerate ⇌ ADP + H+ + 2-Phospho-D-glycerate in the cytosol_0. ATP R glycerate 2 phosphotransferase (EC 2.7.1.-, 2.7.1.165, 2.7.1.31), encoded by fig|882.5.peg.724.
- H2O + 6-phospho-D-glucono-1-5-lactone → H+ + 6-Phospho-D-gluconate in the cytosol_0. 6-Phospho-D-glucono-1,5-lactone lactonohydrolase (EC 3.1.1.31), encoded by fig|882.5.peg.2094.
- Glyceraldehyde3-phosphate + Sedoheptulose7-phosphate ⇌ D-fructose-6-phosphate + D-Erythrose4-phosphate in the cytosol_0. sedoheptulose 7 phosphate D glyceraldehyde 3 phosphate glyceronetransferase (EC 2.2.1.2), encoded by (fig|882.5.peg.1532) or (fig|882.5.peg.2458).
- Glyceraldehyde3-phosphate + Sedoheptulose7-phosphate ⇌ ribose-5-phosphate + D-Xylulose5-phosphate in the cytosol_0. Sedoheptulose 7 phosphate D glyceraldehyde 3 phosphate glycolaldehyde transferase (EC 2.2.1.1), encoded by fig|882.5.peg.2288.
- ribose-5-phosphate ⇌ D-Ribulose5-phosphate in the cytosol_0. D ribose 5 phosphate aldose ketose isomerase (EC 5.3.1.6), encoded by fig|882.5.peg.1456.
- D-Ribulose5-phosphate ⇌ D-Xylulose5-phosphate in the cytosol_0. D-Ribulose-5-phosphate 3-epimerase (EC 5.1.3.1), encoded by (fig|882.5.peg.2289) or ((fig|882.5.peg.653) or (fig|882.5.peg.74)).
- ATP + ribose-5-phosphate ⇌ AMP + H+ + PRPP in the cytosol_0. ATP D ribose 5 phosphate diphosphotransferase (EC 2.7.6.1), encoded by fig|882.5.peg.1450.

Genes: fig|882.5.peg.1456, fig|882.5.peg.2289, fig|882.5.peg.653, fig|882.5.peg.74, fig|882.5.peg.724, fig|882.5.peg.2094, fig|882.5.peg.1532, fig|882.5.peg.2458, fig|882.5.peg.1450, fig|882.5.peg.2288